One subsystem of P. pastoris model iMT1026 v3 (edkerk/pcSecYeastSpecies), a genome-scale metabolic model of Komagataella phaffii GS115: 7 reactions and 8 genes.

1. sulfate adenylyltransferase (ADP), EC 2.7.7.5
   H+ + ADP + Sulfate <-> Phosphate + Adenosine 5'-phosphosulfate  (cytosol)
   Genes: PAS_chr1-1_0323

2. adenylyl-sulfate kinase, EC 2.7.1.25
   ATP + Adenosine 5'-phosphosulfate -> H+ + ADP + 3'-Phosphoadenylyl sulfate  (cytosol)
   Genes: PAS_chr3_0667

3. phosphoadenylyl-sulfate reductase (thioredoxin), EC 1.8.4.8
   3'-Phosphoadenylyl sulfate + Reduced thioredoxin -> 2 H+ + Adenosine 3',5'-bisphosphate + Sulfite + Oxidized thioredoxin  (cytosol)
   Genes: PAS_chr4_0284

4. 3',5'-bisphosphate nucleotidase, EC 3.1.3.7
   H2O + Adenosine 3',5'-bisphosphate -> Phosphate + AMP  (cytosol)
   Genes: PAS_chr2-1_0547

5. sulfite reductase (NADPH2), EC 1.8.1.2
   3 H2O + 3 NADP + Hydrogen sulfide <-> 5 H+ + 3 NADPH + Sulfite  (cytosol)
   Genes: PAS_chr4_0369 or PAS_chr3_1084

6. cysteine synthase, EC 2.5.1.47
   O-Acetyl-L-serine + Hydrogen sulfide -> H+ + Acetate + L-Cysteine  (cytosol)
   Genes: PAS_chr1-3_0273

7. sulfate adenylyltransferase, EC 2.7.2.4
   H+ + ATP + Sulfate -> Diphosphate + Adenosine 5'-phosphosulfate  (cytosol)
   Genes: PAS_chr1-4_0253

Subsystem: Cysteine Metabolism